One subsystem of 455434.6 (emmamglass/PATHGENN), a genome-scale metabolic model of Treponema pallidum subsp. pallidum SS14: 11 reactions and 11 genes.
The model file names no subsystems; reactions are grouped by the subsystem or pathway that their identifiers have in BiGG, VMH, KEGG or MetaCyc, so a group may be only a fragment of its pathway.
Gene identifiers with a prefix, such as tpa:TP_0478, appear to be sequence matches in KEGG and can belong to other species.

reaction | equation | compartment | EC | gene rule | PMID
6-phosphoglucose dehydrogenase | beta-D-Glucose 6-phosphate + NADP <=> NADPH + H+ + 6-phospho-D-glucono-1-5-lactone | cytosol | 1.1.1.49 | tpa:TP_0478 | -
6-Phosphogluconolactonase | 6-phospho-D-glucono-1-5-lactone + H2O <=> 6-Phospho-D-gluconate + H+ | cytosol | 3.1.1.31 | tpw:TPANIC_0477 | -
Phosphogluconate Dehydrogenase (Decarboxylating) | NADP + 6-Phospho-D-gluconate <=> NADPH + CO2 + D-Ribulose5-phosphate | cytosol | 1.1.1.351, 1.1.1.44 | tpa:TP_0331 | -
Erythrose-4-Phosphate Epimerase | D-Ribulose5-phosphate <=> D-Xylulose5-phosphate | cytosol | 5.1.3.1 | tpa:TP_0945 | -
Transketolase | D-Xylulose5-phosphate + alpha-D-Ribose 5-phosphate <=> Sedoheptulose7-phosphate + Glyceraldehyde3-phosphate | cytosol | 2.2.1.1 | tpo:TPAMA_0560 | -
D-Fructose 6-phosphate:D-glyceraldehyde-3-phosphate glycolaldehyde transferase | D-Xylulose5-phosphate + D-Erythrose4-phosphate <=> Glyceraldehyde3-phosphate + 6-O-phosphonato-beta-D-fructofuranose | cytosol | 2.2.1.1 | tpo:TPAMA_0560 | -
2-Deoxy-D-Ribose-5-Phosphate Acetaldehyde-Lyase (D-Glyceraldehyde-3-Phosphate-Forming) | deoxyribose-5-phosphate <=> Acetaldehyde + Glyceraldehyde3-phosphate | cytosol | 4.1.2.4 | tpa:TP_0264 | -
2-Dehydro-3-Deoxy-D-Gluconate-6-Phosphate D-Glyceraldehyde-3-Phosphate-Lyase | 2-Keto-3-deoxy-6-phosphogluconate <=> Pyruvate + Glyceraldehyde3-phosphate | cytosol | 4.1.2.-, 4.1.2.14 | tpa:TP_0568 | -
5-phosphoribose isomerase | ribose-5-phosphate <=> D-Ribulose5-phosphate | cytosol | 5.3.1.6 | tpu:TPADAL_0616 | -
Phosphoglucomutase | Ribose 1-phosphate <=> alpha-D-Ribose 5-phosphate | cytosol | 5.4.2.2, 5.4.2.7 | tphg:FUT81_01730 or tpa:TP_0642 | -
5-phosphoribose pyrophosphorylase | ATP + ribose-5-phosphate <=> AMP + H+ + PRPP | cytosol | 2.7.6.1 | tpa:TP_0294 | -

Genes: tpa:TP_0945, tpw:TPANIC_0477, tpa:TP_0331, tpa:TP_0478, tpu:TPADAL_0616, tphg:FUT81_01730, tpa:TP_0642, tpa:TP_0294, tpo:TPAMA_0560, tpa:TP_0264, tpa:TP_0568

Subsystem: Pentose phosphate pathway